Organism: Saccharomyces cerevisiae
Category: Metabolite Pathway / Metabolic

Summary:
The biosynthesis of cardiolipin (CL) begins in the endoplasmic reticulum. Glycerone phosphate interacts with an NADPH resulting in the release of NADP and glycerol 3-phosphate. Glycerol 3-phosphate reacts with glycerol-3-phosphate O-acyltransferase resulting in the release of 1-acyl-sn-glycerol 3-phosphate (lysophosphatidic acid or LysoPA). The resulting compound reacts with an acyl-CoA via lysophosphatidate acyltransferase, resulting in the release of a phosphatidic acid (PA or 1,2-diacyl-sn-glycerol 3-phosphate). Phosphatidic acid is transported to the mitochondrial outer membrane. Once in, it gets transported into the mitochondrial inner membrane. The phosphatidic acid reacts with cytidine triphosphate through a phosphatidate cytidyltransferase resulting in the release of a CDP-diacylglycerol (CDP-DG). The resulting compound reacts with a glycerol 3-phosphate through a CDP-diacylglycerol-glycerol-3-phosphate 3-phosphatidyltransferase resulting in the release of cytidine monophosphate and phosphatidylglycerophosphate (PGP). PGP reacts with phosphatidylglycerophosphatase GEP4 resulting in the release of phosphatidylglycerol (PG). PG reacts with a CDP-DG through a cardiolipin synthase resulting in the release of CL and cytidine monophosphate. Cardiolipin remodelling begins with the removal of an acyl chain to form 1-monolysocardiolipin (1-MLCL) via the lipase Cld1p. This is followed by the enzyme Taz1p transferring an acyl chain from a phospholipid (e.g. phosphatidylcholine) to reform cardiolipin.

Proteins:
Glycerol-3-phosphate O-acyltransferase 2 (GPT2, P36148); Glycerol-3-phosphate O-acyltransferase 1 (SCT1, P32784); acyl-CoA:lyso-phospholipid acyltransferase (ALE1, Q08548); Probable 1-acyl-sn-glycerol-3-phosphate acyltransferase (SLC1, P33333); Lipase 4 (TGL4, P36165); Lysophosphatidic acid:oleoyl-CoA acyltransferase 1 (LOA1, Q06508); Lipase 5 (TGL5, Q12043); CDP-diacylglycerol--glycerol-3-phosphate 3-phosphatidyltransferase (PGS1, P25578); Phosphatidate cytidylyltransferase, mitochondrial (TAM41, P53230); Phosphatidylglycerophosphatase GEP4, mitochondrial (GEP4, P38812); Protein UPS1, mitochondrial (UPS1, Q05776); Mitochondrial distribution and morphology protein 34 (MDM34, P53083); Phosphatidate cytidylyltransferase (CDS1, P38221); Mitochondrial distribution and morphology protein 35 (MDM35, O60200); Maintenance of mitochondrial morphology protein 1 (MMM1, P41800); Mitochondrial distribution and morphology protein 10 (MDM10, P18409); Mitochondrial distribution and morphology protein 12 (MDM12, Q92328); Cardiolipin synthase (CMP-forming) (CRD1, Q07560); lipase Cldp1 (CENPK1137D_3078, N1P9W4); transacylase Taz1p (CENPK1137D_1833, N1NWI7)

Metabolites:
(2E)-Hexadecenoyl-CoA; 1-MLCL(0:0/16:0/16:0/16:0); 1-palmitoylglycerol 3-phosphate; 2-MLCL(16:0/16:0/16:0/0:0); CDP-DG(12:0/14:1(11Z)); CDP-DG(16:1(9Z)/28:1(9Z)); CL(12:0/14:1(11Z)/16:1(9Z)/28:1(9Z)); Coenzyme A; Cytidine monophosphate; Cytidine triphosphate; Glycerol 3-phosphate; Glycerone phosphate; Hydrogen Ion; NADP; NADPH; PA(12:0/14:1(11Z)); PG(16:0/16:0); PGP(16:0/16:0); Palmityl-CoA; Phosphate; Pyrophosphate; Water

Reactions and transport:
1. Hydrogen Ion + Glycerone phosphate + NADPH => NADP + Glycerol 3-phosphate
2. (2E)-Hexadecenoyl-CoA + Glycerol 3-phosphate => Coenzyme A + 1-palmitoylglycerol 3-phosphate; catalysed by Glycerol-3-phosphate O-acyltransferase (GPT2, SCT1)
3. Palmityl-CoA + 1-palmitoylglycerol 3-phosphate => Coenzyme A + PA(12:0/14:1(11Z)); catalysed by oleoyl-CoA: lysophosphatidate acyltransferase (LOA1, ALE1, TGL4, SLC1, TGL5)
4. Transport: PA(12:0/14:1(11Z)) [Endoplasmic Reticulum] => PA(12:0/14:1(11Z)) [Mitochondrial Outer Membrane]; transporter: ERMES COMPLEX (MMM1, MDM12, MDM10, MDM34)
5. Transport: PA(12:0/14:1(11Z)) [Mitochondrial Outer Membrane] => PA(12:0/14:1(11Z)) [Inner Membrane]; transporter: Ups1/Mdm35p heterodimer (UPS1, MDM35)
6. PA(12:0/14:1(11Z)) + Cytidine triphosphate + Hydrogen Ion => CDP-DG(12:0/14:1(11Z)) + Pyrophosphate; catalysed by Phosphatidate cytidylyltransferase (CDS1, TAM41); EC 2.7.7.41
7. CDP-DG(12:0/14:1(11Z)) + Glycerol 3-phosphate => Cytidine monophosphate + PGP(16:0/16:0) + Hydrogen Ion; catalysed by CDP-diacylglycerol--glycerol-3-phosphate 3-phosphatidyltransferase (PGS1); EC 2.7.8.5
8. Water + PGP(16:0/16:0) => PG(16:0/16:0) + Phosphate; catalysed by Phosphatidylglycerophosphatase GEP4, mitochondrial (GEP4); EC 3.1.3.27
9. PG(16:0/16:0) + CDP-DG(16:1(9Z)/28:1(9Z)) => Cytidine monophosphate + Hydrogen Ion + CL(12:0/14:1(11Z)/16:1(9Z)/28:1(9Z)); catalysed by Cardiolipin synthase (CMP-forming) (CRD1); EC 2.7.8.41
10. CL(12:0/14:1(11Z)/16:1(9Z)/28:1(9Z)) => CL(12:0/14:1(11Z)/16:1(9Z)/28:1(9Z)) (the change is not specified)
11. CL(12:0/14:1(11Z)/16:1(9Z)/28:1(9Z)) => 1-MLCL(0:0/16:0/16:0/16:0); catalysed by lipase Cldp1 (CENPK1137D_3078)
12. 1-MLCL(0:0/16:0/16:0/16:0) => 2-MLCL(16:0/16:0/16:0/0:0)
13. 2-MLCL(16:0/16:0/16:0/0:0) => 2-MLCL(16:0/16:0/16:0/0:0) (the change is not specified)
14. 2-MLCL(16:0/16:0/16:0/0:0) => CL(12:0/14:1(11Z)/16:1(9Z)/28:1(9Z)); catalysed by transacylase Taz1p (CENPK1137D_1833)

References:
PMID 8196651, PMID 7961476, PMID 15210723, PMID 7476212, PMID 8789261, PMID 9169874, PMID 11544256, PMID 8196765, PMID 24374639, PMID 7608137, PMID 1332308, PMID 8972579, PMID 8203164

Pathway: Cardiolipin Biosynthesis CL(12:0/14:1(11Z)/16:1(9Z)/28:1(9Z)) (SMP0005674, PW006472)